Pyruvate metabolism in Saccharomyces cerevisiae S288C
Subsystem of L.1528 (cdanielmachado/yeast_36_strains), a genome-scale metabolic model of Saccharomyces cerevisiae S288C. It holds 19 reactions and 23 genes.
The model file names no subsystems; reactions are grouped by the subsystem or pathway that their identifiers have in BiGG, VMH, KEGG or MetaCyc, so a group may be only a fragment of its pathway.

- Acetate + ATP + CoA -> Acetyl-CoA + AMP + Diphosphate in the cytosol. Acetyl-CoA synthetase (EC 6.2.1.1), encoded by ACS2.
- Acetate + ATP + CoA -> Acetyl-CoA + AMP + Diphosphate in the peroxisome/glyoxysome. Acetyl CoA synthetase (EC 6.2.1.1), encoded by ACS1.
- 2-Oxoglutarate + L-Alanine <-> L-Glutamate + Pyruvate in the mitochondria. L alanine transaminase  mitochondrial (EC 2.6.1.2), encoded by ALT1.
- Acetaldehyde + H+ + NADH -> Ethanol + NAD+ in the mitochondria. Alcohol dehydrogenase  reverse rxn  acetaldehyde   ethanol   mitochondrial (EC 1.1.1.1, 1.1.1.71), encoded by ADH3.
- Acetaldehyde + H2O + NADP+ -> Acetate + 2 H+ + NADPH in the mitochondria. Aldehyde dehydrogenase  acetylaldehyde  NADP   mitochondrial (EC 1.2.1.-, 1.2.1.4, 1.2.1.5), encoded by ALD5 or ALD4.
- Acetate + ATP + CoA -> Acetyl-CoA + AMP + Diphosphate in the mitochondria. Acetyl CoA synthetase (EC 6.2.1.1), encoded by ACS1.
- Acetyl-CoA + H2O -> Acetate + CoA + H+ in the mitochondria. Acetyl CoA hydrolase  mitochondrial  irreversible (EC 3.1.2.1), encoded by ACH1.
- Acetyl-CoA + 2-Oxoglutarate + H2O -> CoA + H+ + 2 Hydroxybutane 1 2 4 tricarboxylate in the mitochondria. Homocitrate synthase, no gene assigned.
- H2O + (R)-S-Lactoylglutathione -> Reduced glutathione + H+ + D-Lactate in the mitochondria. Hydroxyacylglutathione hydrolase  mitochondrial (EC 3.1.2.6), encoded by GLO4.
- 2 Ferricytochrome c C42H52FeN8O6S2 + D-Lactate -> 2 Ferrocytochrome c C42H53FeN8O6S2 + Pyruvate in the mitochondria. D lactate dehydrogenase  mitochondrial, encoded by (CYC1 and DLD2) or (CYC7 and DLD2).
- Acetyl-CoA + 2-Oxoglutarate + H2O -> CoA + H+ + 2 Hydroxybutane 1 2 4 tricarboxylate in the nucleus. Homocitrate synthase, encoded by LYS21 or LYS20.
- 2 Ferricytochrome c C42H52FeN8O6S2 [mitochondria] + L-Lactate [cytosol] -> 2 Ferrocytochrome c C42H53FeN8O6S2 [mitochondria] + Pyruvate [cytosol]. L Lactate dehydrogenase  cytosolicmitochondrial, encoded by (CYB2 and CYC7) or (CYB2 and CYC1).
- H+ + Pyruvate -> Acetaldehyde + CO2 in the cytosol. Pyruvate decarboxylase (EC 4.1.1.1), encoded by PDC5 or PDC6 or PDC1.
- Acetaldehyde + H+ + NADH -> Ethanol + NAD+ in the cytosol. Alcohol dehydrogenase  reverse rxn  acetaldehyde   ethanol (EC 1.1.1.1, 1.1.1.71), encoded by ADH4 or ADH1 or ADH5.
- Ethanol + NAD+ -> Acetaldehyde + H+ + NADH in the cytosol. Alcohol dehydrogenase (ethanol) (EC 1.1.1.1, 1.1.1.71), encoded by ADH2.
- Ethanol + NAD+ <-> Acetaldehyde + H+ + NADH in the cytosol. Alcohol dehydrogenase (ethanol) (EC 1.1.1.1, 1.1.1.71), encoded by SFA1.
- Acetaldehyde + H+ + Pyruvate -> R Acetoin + CO2 in the cytosol. Pyruvate decarboxylase  acetoin forming, encoded by PDC6 or PDC1 or PDC5.
- L-Malate + NAD+ -> CO2 + NADH + Pyruvate in the mitochondria. Malic enzyme  NAD   mitochondrial (EC 1.1.1.38, 1.1.1.39), encoded by MAE1.
- L-Malate + NADP+ -> CO2 + NADPH + Pyruvate in the mitochondria. Malic enzyme  NADP   mitochondrial (EC 1.1.1.40), encoded by MAE1.

Genes: ACH1, ACS2, ACS1, ALT1, ADH2, ADH4, ADH1, ADH5, ADH3, SFA1, ALD5, ALD4, CYC1, DLD2, CYC7, GLO4, LYS21, LYS20, CYB2, MAE1, PDC5, PDC6, PDC1